EMBL GEMs Providencia stuartii MRSN 2154: Histidine metabolism
Organism: Providencia stuartii MRSN 2154
15 reactions and 17 genes.
The model file names no subsystems; reactions are grouped by the subsystem or pathway that their identifiers have in BiGG, VMH, KEGG or MetaCyc, so a group may be only a fragment of its pathway.

- Allantoate + H2O <-> (-)-Ureidoglycolate + Urea in the cytosol. Allantoate amidinohydrolase  reversible (EC 3.5.3.4), encoded by VQ573_RS12015.
- ATP + Alpha-D-Ribose 5-phosphate <-> AMP + H+ + 5-Phospho-alpha-D-ribose 1-diphosphate in the cytosol. Phosphoribosylpyrophosphate synthetase (EC 2.7.6.1), encoded by WP_006659993.1.
- ATP + 5-Phospho-alpha-D-ribose 1-diphosphate -> Diphosphate + 1-(5-Phosphoribosyl)-ATP in the cytosol. ATP phosphoribosyltransferase (EC 2.4.2.17), encoded by hisG.
- H2O + 1-(5-Phosphoribosyl)-ATP -> H+ + Diphosphate + 1-(5-Phosphoribosyl)-AMP in the cytosol. Phosphoribosyl-ATP pyrophosphatase (EC 3.6.1.31), encoded by hisIE.
- H2O + 1-(5-Phosphoribosyl)-AMP -> 1-(5-Phosphoribosyl)-5-[(5-phosphoribosylamino)methylideneamino]imidazole-4-carboxamide in the cytosol. Phosphoribosyl-AMP cyclohydrolase (EC 3.5.4.19), encoded by hisIE.
- 1-(5-Phosphoribosyl)-5-[(5-phosphoribosylamino)methylideneamino]imidazole-4-carboxamide <-> 5-[(5-phospho-1-deoxyribulos-1-ylamino)methylideneamino]-1-(5-phosphoribosyl)imidazole-4-carboxamide in the cytosol. 1-(5-phosphoribosyl)-5-[(5-phosphoribosylamino)methylideneamino)imidazole-4-carboxamide isomerase (EC 5.3.1.16), encoded by hisA.
- L-Glutamine + 5-[(5-phospho-1-deoxyribulos-1-ylamino)methylideneamino]-1-(5-phosphoribosyl)imidazole-4-carboxamide -> 5-Amino-1-(5-Phospho-D-ribosyl)imidazole-4-carboxamide + D-erythro-1-(Imidazol-4-yl)glycerol 3-phosphate + L-Glutamate + H+ in the cytosol. Imidazole-glycerol-3-phosphate synthase (EC 4.1.3.-), encoded by hisF and hisH.
- D-erythro-1-(Imidazol-4-yl)glycerol 3-phosphate -> H2O + 3-(Imidazol-4-yl)-2-oxopropyl phosphate in the cytosol. Imidazoleglycerol-phosphate dehydratase (EC 4.2.1.19), encoded by hisB.
- L-Glutamate + 3-(Imidazol-4-yl)-2-oxopropyl phosphate -> 2-Oxoglutarate + L-Histidinol phosphate in the cytosol. Histidinol-phosphate transaminase (EC 2.6.1.9), encoded by VQ573_RS08735 or hisC.
- H2O + L-Histidinol phosphate -> L-Histidinol + Phosphate in the cytosol. Histidinol-phosphatase (EC 3.1.3.15), encoded by hisB or VQ573_RS00780.
- H2O + L-Histidinol + 2 Nicotinamide adenine dinucleotide -> 3 H+ + L-Histidine + 2 Nicotinamide adenine dinucleotide - reduced in the cytosol. Histidinol dehydrogenase (EC 1.1.1.23), encoded by hisD.
- L-Histidine -> Ammonium + Urocanate in the cytosol. Histidase r (EC 4.3.1.3), encoded by hutH.
- H2O + Urocanate -> 4-Imidazolone-5-propanoate in the cytosol. Urocanase (EC 4.2.1.49), encoded by WP_014656289.1 or hutU.
- H2O + 4-Imidazolone-5-propanoate -> H+ + N-Formimidoyl-L-glutamate in the cytosol. Imidazolonepropionase (EC 3.5.2.7), encoded by hutI.
- H+ + H2O + N-Formimidoyl-L-glutamate -> L-Glutamate + Formamide in the cytosol. Formimidoylglutamase (EC 3.5.3.8), encoded by hutG.